Cardiolipin Biosynthesis CL(18:1(9Z)/18:1(9Z)/20:3(11Z,14Z,17Z)/22:5(7Z,10Z,13Z,16Z,19Z)) (SMP0214692)

Organism: Homo sapiens
Category: Metabolic

Description
Cardiolipin (CL) is an important component of the inner mitochondrial membrane where it constitutes about 20% of the total lipid composition. It is essential for the optimal function of numerous enzymes that are involved in mitochondrial energy metabolism (Wikipedia). Cardiolipin biosynthesis occurs mainly in the mitochondria, but there also exists an alternative synthesis route for CDP-diacylglycerol that takes place in the endoplasmic reticulum. This second route may supplement this pathway. All membrane-localized enzymes are coloured dark green in the image. First, dihydroxyacetone phosphate (or glycerone phosphate) from glycolysis is used by the cytosolic enzyme glycerol-3-phosphate dehydrogenase [NAD(+)] to synthesize sn-glycerol 3-phosphate. Second, the mitochondrial outer membrane enzyme glycerol-3-phosphate acyltransferase esterifies an acyl-group to the sn-1 position of sn-glycerol 3-phosphate to form 1-acyl-sn-glycerol 3-phosphate (lysophosphatidic acid or LPA). Third, the enzyme 1-acyl-sn-glycerol-3-phosphate acyltransferase converts LPA into phosphatidic acid (PA or 1,2-diacyl-sn-glycerol 3-phosphate) by esterifying an acyl-group to the sn-2 position of the glycerol backbone. PA is then transferred to the inner mitochondrial membrane to continue cardiolipin synthesis. Fourth, magnesium-dependent phosphatidate cytidylyltransferase catalyzes the conversion of PA into CDP-diacylglycerol. Fifth, CDP-diacylglycerol--glycerol-3-phosphate 3-phosphatidyltransferase synthesizes phosphatidylglycerophosphate (PGP). Sixth, phosphatidylglycerophosphatase and protein-tyrosine phosphatase dephosphorylates PGP to form phosphatidylglycerol (PG). Last, cardiolipin synthase catalyzes the synthesis of cardiolipin by transferring a phosphatidyl group from a second CDP-diacylglycerol to PG. It requires a divalent metal cation cofactor.

References
PMID 16678169, PMID 21173190, PMID 22409430, PMID 18238778, PMID 16460752, PMID 24549054, PMID 7772607, PMID 14702039, PMID 17974005